Alanine, aspartate and glutamate metabolism in Parvimonas micra (metagenomic species pangenome msp_1234)
Subsystem of Gut microbiome atlas model msp_1234, a genome-scale metabolic model of Parvimonas micra (metagenomic species pangenome msp_1234). It holds 12 reactions.
The model file names no subsystems; reactions are grouped by the subsystem or pathway that their identifiers have in BiGG, VMH, KEGG or MetaCyc, so a group may be only a fragment of its pathway.

- NADH + NH3 + 2-Oxoglutarate + H+ → H2O + NAD + L-Glutamate in the cytosol. L-Glutamate:NAD+ oxidoreductase (deaminating) (EC 1.4.1.2, 1.4.1.3, 1.4.1.4), no gene assigned.
- ATP + NH3 + L-Glutamate → ADP + Phosphate + L-Glutamine + H+ in the cytosol. L-Glutamate:ammonia ligase (ADP-forming) (EC 6.3.1.2), no gene assigned.
- NADPH + 2-Oxoglutarate + L-Glutamine + H+ → NADP + 2 L-Glutamate in the cytosol. L-Glutamate:NADP+ oxidoreductase (transaminating) (EC 1.4.1.13), no gene assigned.
- L-Glutamate + H+ → CO2 + GABA in the cytosol. L-Glutamate 1-carboxy-lyase (EC 4.1.1.15, 4.1.1.19), no gene assigned.
- 2-Oxoglutarate + L-Aspartate ⇌ L-Glutamate + Oxaloacetate in the cytosol. L-Aspartate:2-oxoglutarate aminotransferase (EC 2.6.1.1), no gene assigned.
- H2O + ATP + L-Aspartate + L-Glutamine → PPi + AMP + L-Glutamate + L-Asparagine in the cytosol. L-aspartate:L-glutamine amido-ligase (AMP-forming) (EC 6.3.5.4), no gene assigned.
- H2O + L-Asparagine → NH3 + L-Aspartate in the cytosol. L-Asparagine amidohydrolase (EC 3.5.1.1, 3.5.1.38), no gene assigned.
- ATP + NH3 + L-Aspartate → PPi + AMP + L-Asparagine in the cytosol. L-Aspartate:ammonia ligase (AMP-forming) (EC 6.3.1.1), no gene assigned.
- L-Aspartate → NH3 + Fumarate in the cytosol. L-Aspartate ammonia-lyase (EC 3.5.1.38, 4.3.1.1), no gene assigned.
- L-Aspartate ⇌ D-Aspartate in the cytosol. L-Aspartate racemase (EC 5.1.1.13), no gene assigned.
- L-Glutamine + D-fructose-6-phosphate → L-Glutamate + D-Glucosamine phosphate in the cytosol. L-Glutamine:D-fructose-6-phosphate aminotransferase (hexose (EC 2.6.1.16), no gene assigned.
- NADPH + NH3 + 2-Oxoglutarate + H+ → H2O + NADP + L-Glutamate in the cytosol. L-Glutamate:NADP+ oxidoreductase (deaminating) (EC 1.4.1.3, 1.4.1.4), no gene assigned.